A KEGG organism pathway
Organism: Corynebacterium pseudotuberculosis 48252 (Prokaryotes > Bacteria > Actinomycetota > Corynebacterium)
Projected from a reference pathway through KEGG orthologs, so not all of it need apply to this organism.

Genes:
* CPTA_01998: 2-keto-3-deoxy-D-arabino-heptulosonate-7-phosphate synthase II [K01626; EC 2.5.1.54]
* CPTA_00494: Anthranilate synthase, aminase component [K01657; EC 4.1.3.27]
* CPTA_00495: Anthranilate synthase, amidotransferase component [K01658; EC 4.1.3.27]
* CPTA_00787: Long-chain-fatty-acid--CoA ligase [K01897; EC 6.2.1.3]
* CPTA_02126: Long-chain-fatty-acid--CoA ligase [K01897; EC 6.2.1.3]
* CPTA_00295: ABC peptide transporter, ATP-binding component [K02031]
* CPTA_01070: Protein export cytoplasm protein SecA ATPase RNA helicase [K03070; EC 7.4.2.8]
* CPTA_01566: Protein export cytoplasm protein SecA ATPase RNA helicase [K03070; EC 7.4.2.8]
* CPTA_00836: preprotein translocase subunit SecE [K03073]
* CPTA_01676: preprotein translocase subunit SecG [K03075]
* CPTA_00920: preprotein translocase subunit SecY [K03076]
* CPTA_01907: Signal recognition particle, subunit Ffh SRP54 [K03106; EC 3.6.5.4]
* CPTA_01911: fused signal recognition particle receptor [K03110]
* CPTA_01746: preprotein translocase subunit YajC [K03210]
* CPTA_00415: Inner membrane protein translocase component YidC, Corynebacterium-like protein [K03217]
* CPTA_02209: bacterial/archaeal transporter family-2 protein [K09936]
* CPTA_01316: oligopeptide transport system ATP-binding protein [K10823, K15583]
* CPTA_00737: CRP/FNR family transcriptional regulator, cyclic AMP receptor protein [K10914]
* CPTA_01689: Diaminohydroxyphosphoribosylaminopyrimidine deaminase / 5-amino-6-(5-phosphoribosylamino)uracil reductase [K11752; EC 3.5.4.26, 1.1.1.193]
* CPTA_00002: serine protease [K14645; EC 3.4.21.-]
* CPTA_01313: oligopeptide transport system substrate-binding protein [K15580]
* CPTA_01314: oligopeptide transport system permease protein [K15581]
* CPTA_01315: oligopeptide transport system permease protein [K15582]

Name of this pathway: Quorum sensing - Corynebacterium pseudotuberculosis 48252
KEGG pathway cpse02024
Class: Cellular Processes > Cellular community - prokaryotes
